L-tryptophan degradation V (side chain pathway) in an organism or community that the file does not name
Subsystem of Rectum.out.p_ctg.gfa.seq.fa.len.linear.fa.bin.721 (ParkinsonLab/ChickenGIT_modeling), a genome-scale metabolic model of an organism or community that the file does not name. It holds 5 reactions and 1 gene.

1. Acetaldehyde:NAD+ oxidoreductase, EC 1.2.1.3, 1.1.1.70
   H2O + NAD + Acetaldehyde => 2 H+ + NADH + Acetate  (cytosol)
   Genes: sequence_2_1230159_1231436

2. 3-aminopropanal:NAD+ oxidoreductase, EC 1.2.1.3, 1.1.1.70
   2 H+ + NADH + beta-Alanine <=> H2O + NAD + 3-Aminopropanal  (cytosol)
   Genes: sequence_2_1230159_1231436

3. 3,4-Dihydroxyphenylacetaldehyde:NAD+ oxidoreductase, EC 1.2.1.3, 1.1.1.70
   H2O + NAD + Protocatechuatealdehyde <=> 2 H+ + NADH + Homoprotocatechuate  (cytosol)
   Genes: sequence_2_1230159_1231436

4. 3,4-Dihydroxymandelaldehyde:NAD+ oxidoreductase, EC 1.2.1.3, 1.1.1.70
   H2O + NAD + 3,4-Dihydroxymandelaldehyde <=> 2 H+ + NADH + Dihydroxymandelic acid  (cytosol)
   Genes: sequence_2_1230159_1231436

5. 3-Methoxy-4-hydroxyphenylglycolaldehyde:NAD+ oxidoreductase, EC 1.2.1.3, 1.1.1.70
   H2O + NAD + 3-Methoxy-4-hydroxyphenylglycolaldehyde <=> 2 H+ + NADH + Vanillylmandelic acid  (cytosol)
   Genes: sequence_2_1230159_1231436